Pathway: Degradation of aromatic compounds - Corynebacterium ulcerans 05146
KEGG pathway cuz01220
Organism: Corynebacterium ulcerans 05146 (Prokaryotes > Bacteria > Actinomycetota > Corynebacterium)
Projected from a reference pathway through KEGG orthologs, so not all of it need apply to this organism.
Only part of this genome's gene assignments is listed here.
Class: Pathway map

Microorganisms are known to be capable of degrading diverse chemical substances including man-made chemicals in the environment that are mostly aromatic compounds. This diagram illustrates combination patterns of reaction modules for biodegradation of aromatic compounds, consisting of three main types of ring dihydroxylation modules, followed by meta- or ortho-cleavage modules, together with an optional preprocessing module for converting methyl group to carboxyl group on the aromatic ring.

## Reactions
* 1-Hydroxymethylnaphthalene => 1-Naphthaldehyde. 1-Hydroxymethylnaphthalene + NAD+ <=> 1-Naphthaldehyde + NADH + H+ (R06917, EC 1.1.1.1). Catalysed by alcohol dehydrogenase, propanol-preferring: adhA (Cul05146_2087).
* (2-Naphthyl)methanol => 2-Naphthaldehyde. (2-Naphthyl)methanol + NAD+ <=> 2-Naphthaldehyde + NADH + H+ (R06927, EC 1.1.1.1). Catalysed by alcohol dehydrogenase, propanol-preferring: adhA.
